# Cardiolipin Biosynthesis CL(14:0/14:1(9Z)/18:1(11Z)/20:4(5Z,8Z,11Z,14Z)) (SMP0096378, PW097401)

Organism: Drosophila melanogaster
Category: Metabolic

## Summary
Cardiolipin (CL) is an important component of the inner mitochondrial membrane where it constitutes about 20% of the total lipid composition. It is essential for the optimal function of numerous enzymes that are involved in mitochondrial energy metabolism (Wikipedia). Cardiolipin biosynthesis occurs mainly in the mitochondria, but there also exists an alternative synthesis route for CDP-diacylglycerol that takes place in the endoplasmic reticulum. This second route may supplement this pathway. All membrane-localized enzymes are coloured dark green in the image. First, dihydroxyacetone phosphate (or glycerone phosphate) from glycolysis is used by the cytosolic enzyme glycerol-3-phosphate dehydrogenase [NAD(+)] to synthesize sn-glycerol 3-phosphate. Second, the mitochondrial outer membrane enzyme glycerol-3-phosphate acyltransferase esterifies an acyl-group to the sn-1 position of sn-glycerol 3-phosphate to form 1-acyl-sn-glycerol 3-phosphate (lysophosphatidic acid or LPA). Third, the enzyme 1-acyl-sn-glycerol-3-phosphate acyltransferase converts LPA into phosphatidic acid (PA or 1,2-diacyl-sn-glycerol 3-phosphate) by esterifying an acyl-group to the sn-2 position of the glycerol backbone. PA is then transferred to the inner mitochondrial membrane to continue cardiolipin synthesis. Fourth, magnesium-dependent phosphatidate cytidylyltransferase catalyzes the conversion of PA into CDP-diacylglycerol. Fifth, CDP-diacylglycerol--glycerol-3-phosphate 3-phosphatidyltransferase synthesizes phosphatidylglycerophosphate (PGP). Sixth, phosphatidylglycerophosphatase and protein-tyrosine phosphatase dephosphorylates PGP to form phosphatidylglycerol (PG). Last, cardiolipin synthase catalyzes the synthesis of cardiolipin by transferring a phosphatidyl group from a second CDP-diacylglycerol to PG. It requires a divalent metal cation cofactor.

## Reactions and transport
1. NADH + Dihydroxyacetone phosphate + Hydrogen Ion => NAD + Glycerol 3-phosphate; catalysed by Glycerol-3-phosphate dehydrogenase [NAD(+)], cytoplasmic (Gpdh)
2. Tetradecanoyl-CoA + Glycerol 3-phosphate => Coenzyme A + LPA(14:0/0:0); catalysed by BcDNA.GH07066 (mino)
3. LPA(14:0/0:0) + Myristoleoyl-CoA => Coenzyme A + PA(14:0/14:1(9Z)); catalysed by 1-acyl-sn-glycerol-3-phosphate acyltransferase (Agpat1)
4. Transport: PA(14:0/14:1(9Z)) [Mitochondrial Outer Membrane] => PA(14:0/14:1(9Z)) [Mitochondrial Inner Membrane]
5. PA(14:0/14:1(9Z)) + Cytidine triphosphate => CDP-DG(14:0/14:1(9Z)) + Pyrophosphate; catalysed by Phosphatidate cytidylyltransferase (CdsA-RA); EC 2.7.7.41
6. CDP-DG(14:0/14:1(9Z)) + Glycerol 3-phosphate => Cytidine monophosphate + PGP(14:0/14:1(9Z)); catalysed by CDP-diacylglycerol--glycerol-3-phosphate 3-phosphatidyltransferase (PL D); EC 2.7.8.5
7. Water + PGP(14:0/14:1(9Z)) => PG(14:0/14:1(9Z)) + Phosphate; catalysed by Phosphatidylglycerophosphatase and protein-tyrosine phosphatase 1 (PTPMT1)
8. CDP-DG(18:1(11Z)/20:4(5Z,8Z,11Z,14Z)) + PG(14:0/14:1(9Z)) => Cytidine monophosphate + CL(14:0/14:1(9Z)/18:1(11Z)/20:4(5Z,8Z,11Z,14Z)); catalysed by Probable cardiolipin synthase (CMP-forming) (CLS)

## Linked pathways
Glycolysis via Dihydroxyacetone phosphate

## Proteins
Phosphatidate cytidylyltransferase (CdsA-RA, B6IDT4); BcDNA.GH07066 (mino, Q9Y137); 1-acyl-sn-glycerol-3-phosphate acyltransferase (Agpat1, Q9VYJ4); Glycerol-3-phosphate dehydrogenase [NAD(+)], cytoplasmic (Gpdh, Q9VML0); CDP-diacylglycerol--glycerol-3-phosphate 3-phosphatidyltransferase (PL D, Q9VE36); Phosphatidylglycerophosphatase and protein-tyrosine phosphatase 1 (PTPMT1, Q9VCI6); Probable cardiolipin synthase (CMP-forming) (CLS, Q9VBN4)

## Metabolites
CDP-DG(14:0/14:1(9Z)); CDP-DG(18:1(11Z)/20:4(5Z,8Z,11Z,14Z)); CL(14:0/14:1(9Z)/18:1(11Z)/20:4(5Z,8Z,11Z,14Z)); Coenzyme A; Cytidine monophosphate; Cytidine triphosphate; Dihydroxyacetone phosphate; Glycerol 3-phosphate; Hydrogen Ion; LPA(14:0/0:0); Myristoleoyl-CoA; NAD; NADH; PA(14:0/14:1(9Z)); PG(14:0/14:1(9Z)); PGP(14:0/14:1(9Z)); Phosphate; Pyrophosphate; Tetradecanoyl-CoA; Water